recon3d_qflux_pre190612 (kemplab/FBA-pipeline): Fatty acid synthesis (part 2 of 2)
Organism: Homo sapiens
340 reactions and 70 genes.

181. Decanoyl-[Acyl-Carrier Protein]:Malonyl Coenzyme A C-Acyltransferase (Decarboxylating, Oxoacyl- And Enoyl-Reducing And Thioester-Hydrolysing) Fatty Acid Biosynthesis, EC 2.3.1.85
   NADP+ + Decanoyl-ACP → H+ + NADPH + (2E)-Decenoyl-ACP  (cytosol)
   Genes: FASN

182. Decanoyl-[Acyl-Carrier Protein]:Malonyl-[Acyl-Carrier-Protein] C-Acyltransferase (Decarboxylating) Fatty Acid Biosynthesis, EC 2.3.1.85
   H+ + Malonyl-[Acyl-Carrier Protein] + Decanoyl-ACP → CO2 + Acyl Carrier Protein + 3-Oxododecanoyl-ACP  (cytosol)
   Genes: FASN

183. (3R)-3-Hydroxydodecanoyl-[Acyl-Carrier-Protein]:NADP+ Oxidoreductase Fatty Acid Biosynthesis, EC 2.3.1.85
   NADP+ + D-3-Hydroxydodecanoyl-ACP → H+ + NADPH + 3-Oxododecanoyl-ACP  (cytosol)
   Genes: FASN

184. (3R)-3-Hydroxybutanoyl-[Acyl-Carrier-Protein] Hydro-Lyase Fatty Acid Biosynthesis, EC 2.3.1.85
   D-3-Hydroxydodecanoyl-ACP → H2O + (2E)-Dodecenoyl-ACP  (cytosol)
   Genes: FASN

185. Tetradecanoyl-[Acyl-Carrier Protein]:Malonyl Coenzyme A C-Acyltransferase (Decarboxylating, Oxoacyl- And Enoyl-Reducing And Thioester-Hydrolysing) Fatty Acid Biosynthesis, EC 2.3.1.85
   NADP+ + Myristoyl-ACP (N-C14:0ACP) → H+ + NADPH + (2E)-Tetradecenoyl-ACP  (cytosol)
   Genes: FASN

186. Tetradecanoyl-[Acyl-Carrier Protein]:Malonyl-[Acyl-Carrier-Protein] C-Acyltransferase (Decarboxylating) Fatty Acid Biosynthesis, EC 2.3.1.85
   H+ + Myristoyl-ACP (N-C14:0ACP) + Malonyl-[Acyl-Carrier Protein] → CO2 + Acyl Carrier Protein + 3-Oxohexadecanoyl-ACP  (cytosol)
   Genes: FASN

187. Hexadecanoyl-[Acyl-Carrier Protein:Malonyl Coenzyme A C-Acyltransferase (Decarboxylating, Oxoacyl- And Enoyl-Reducing And Thioester-Hydrolysing) Fatty Acid Biosynthesis, EC 2.3.1.85
   NADP+ + Palmitoyl-ACP (N-C16:0ACP) → H+ + NADPH + (2E)-Hexadecenoyl-ACP  (cytosol)
   Genes: FASN

188. 3-Oxoacyl-Acp Synthase, Mitochondrial Polyunsaturated Fatty Acid Biosynthesis, EC 2.3.1.85
   H+ + Palmitoyl-ACP (N-C16:0ACP) + Malonyl-[Acyl-Carrier Protein] → CO2 + Acyl Carrier Protein + 3-Oxostearoyl-ACP  (cytosol)
   Genes: OXSM

189. Fatty Acid Synthase Polyunsaturated Fatty Acid Biosynthesis, EC 2.3.1.85
   H+ + NADPH + 3-Oxostearoyl-ACP → NADP+ + 3-Hydroxystearoyl-ACP  (cytosol)
   Genes: FASN

190. Fatty Acid Synthase Polyunsaturated Fatty Acid Biosynthesis, EC 2.3.1.85
   3-Hydroxystearoyl-ACP → H2O + (2E)-Octadecenoyl-ACP  (cytosol)
   Genes: FASN

191. Fatty Acid Synthase Polyunsaturated Fatty Acid Biosynthesis, EC 2.3.1.85
   H+ + NADPH + (2E)-Octadecenoyl-ACP → NADP+ + Stearoyl-ACP  (cytosol)
   Genes: FASN

192. Oleoyl-Acp Hydrolase, EC 2.3.1.85
   H2O + Stearoyl-ACP → Acyl Carrier Protein + Stearidonic Acid C18:4, N-3  (cytosol)
   Genes: OLAH

193. Palmitoyl Coenzyme A Hydrolase, EC 3.1.2.2
   H2O + Stearoyl Coenzyme A (N-C18:0 Coenzyme A) ⇌ H+ + CoA + Octadecanoate (N-C18:0)  (mitochondrion)
   Genes: (ACOT2) or (ACOT7)

194. Palmitoyl Coenzyme A Hydrolase, EC 3.1.2.2
   H2O + Stearoyl Coenzyme A (N-C18:0 Coenzyme A) ⇌ H+ + CoA + Octadecanoate (N-C18:0)  (peroxisome)
   Genes: (ACOT8) or (ACOT4) or (BAAT)
   Note: IT - fixed proton

195. RE0569
   H+ + Malonyl Coenzyme A + Arachidoyl Coenzyme A → CO2 + CoA + 3-Oxodocosanoyl Coenzyme A  (extracellular space)
   Genes: LOXL2

196. RE0572, EC 1.3.1.93
   H+ + NADPH + (2E)-Docosenoyl Coenzyme A ⇌ NADP+ + Docosanoyl Coenzyme A  (nucleus)
   Genes: CINP

197. RE0573, EC 2.3.1.199
   H+ + Docosanoyl Coenzyme A + Malonyl Coenzyme A → CoA + CO2 + 3-Oxotetracosanoyl Coenzyme A  (nucleus)
   Genes: HIRIP3

198. Palmitoyl Coenzyme A Hydrolase, EC 3.1.2.2
   H2O + Arachidoyl Coenzyme A ⇌ H+ + CoA + Arachidic Acid  (mitochondrion)
   Genes: (ACOT2) or (ACOT7)

199. Palmitoyl Coenzyme A Hydrolase, EC 3.1.2.2
   H2O + Arachidoyl Coenzyme A ⇌ H+ + CoA + Arachidic Acid  (peroxisome)
   Genes: (ACOT8) or (ACOT4) or (BAAT)
   Note: IT - fixed proton

200. Palmitoyl Coenzyme A Hydrolase, EC 3.1.2.2
   H2O + Docosanoyl Coenzyme A ⇌ H+ + CoA + Docosanoic Acid  (mitochondrion)
   Genes: (ACOT2) or (ACOT7)

201. Palmitoyl Coenzyme A Hydrolase, EC 3.1.2.2
   H2O + Docosanoyl Coenzyme A ⇌ H+ + CoA + Docosanoic Acid  (peroxisome)
   Genes: (ACOT8) or (ACOT4) or (BAAT)
   Note: IT - fixed proton

202. Palmitoyl Coenzyme A Hydrolase, EC 3.1.2.2
   H2O + Tetracosanoyl Coenzyme A ⇌ H+ + CoA + Lignocerate  (mitochondrion)
   Genes: (ACOT2) or (ACOT7)

203. Palmitoyl Coenzyme A Hydrolase, EC 3.1.2.2
   Tetracosanoyl Coenzyme A + H2O ⇌ H+ + CoA + Lignocerate  (peroxisome)
   Genes: (ACOT8) or (ACOT4) or (BAAT)
   Note: IT - fixed proton

204. RE0580, EC 3.1.2.2
   H+ + Palmitoyl Coenzyme A (N-C16:0 Coenzyme A) + Malonyl Coenzyme A → CoA + CO2 + 3-Oxooctadecanoyl Coenzyme A  (lysosome)
   Genes: CTSA

205. RE0580, EC 3.1.2.2
   H+ + Palmitoyl Coenzyme A (N-C16:0 Coenzyme A) + Malonyl Coenzyme A → CO2 + CoA + 3-Oxooctadecanoyl Coenzyme A  (endoplasmic reticulum)
   Genes: (ELOVL2) or (ELOVL5) or (ELOVL1) or (ELOVL6)
   Note: IT - corrected h[r]

206. RE0581, EC 2.7.4.9
   H+ + NADPH + 3-Oxooctadecanoyl Coenzyme A ⇌ NADP+ + 3-Hydroxyoctadecanoyl Coenzyme A  (endoplasmic reticulum)
   Genes: ELOVL1

207. RE0582, EC 2.7.4.9
   3-Hydroxyoctadecanoyl Coenzyme A ⇌ H2O + (2E)-Octadecenoyl Coenzyme A  (nucleus)
   Genes: HIRIP3

208. RE0583, EC 2.7.4.6
   H+ + NADPH + (2E)-Octadecenoyl Coenzyme A ⇌ NADP+ + Stearoyl Coenzyme A (N-C18:0 Coenzyme A)  (nucleus)
   Genes: ANAPC11

209. RE3241, EC 2.3.1.16
   H+ + Malonyl Coenzyme A + Palmitoleyl Coenzyme A → CO2 + CoA + 3-Oxo-Cis-9-Octadecenoyl Coenzyme A  (endoplasmic reticulum)
   Genes: (ELOVL2) or (ELOVL5) or (ELOVL1) or (ELOVL6)

210. RE3242, EC 4.2.1.17
   H+ + NADPH + 3-Oxo-Cis-9-Octadecenoyl Coenzyme A ⇌ NADP+ + 3(S)-Hydroxy-Cis-9-Octadecenoyl Coenzyme A  (endoplasmic reticulum)
   Genes: ELOVL1

211. RE3243, EC 4.2.1.17
   3(S)-Hydroxy-Cis-9-Octadecenoyl Coenzyme A ⇌ H2O + Trans,Cis-2,9-Octadecadienoyl Coenzyme A  (endoplasmic reticulum)
   Genes: ELOVL1

212. RE3244
   H+ + NADPH + Trans,Cis-2,9-Octadecadienoyl Coenzyme A ⇌ NADP+ + Octadecenoyl Coenzyme A (N-C18:1 Coenzyme A)  (endoplasmic reticulum)
   Genes: ELOVL1

213. RE3224
   H+ + Malonyl Coenzyme A + Octadecenoyl Coenzyme A (N-C18:1 Coenzyme A) → CO2 + CoA + 3-Oxo-11-Cis-Eicosenoyl Coenzyme A  (endoplasmic reticulum)
   Genes: (ELOVL2) or (ELOVL5) or (ELOVL1) or (ELOVL6)

214. RE3227
   H+ + NADPH + 3-Oxo-11-Cis-Eicosenoyl Coenzyme A ⇌ NADP+ + 3(S)-Hydroxy-11-Cis-Eicosenoyl Coenzyme A  (endoplasmic reticulum)
   Genes: ELOVL1

215. RE3228
   3(S)-Hydroxy-11-Cis-Eicosenoyl Coenzyme A ⇌ H2O + Trans,Cis-2,11-Eicosadienoyl Coenzyme A  (endoplasmic reticulum)
   Genes: ELOVL1

216. RE3229
   H+ + NADPH + Trans,Cis-2,11-Eicosadienoyl Coenzyme A ⇌ NADP+ + 11Z-Eicosenoyl Coenzyme A  (endoplasmic reticulum)
   Genes: ELOVL1

217. RE3225
   H+ + Malonyl Coenzyme A + 11Z-Eicosenoyl Coenzyme A → CO2 + CoA + 3-Oxo-13Cis-Docosenoyl Coenzyme A  (endoplasmic reticulum)
   Genes: (ELOVL2) or (ELOVL5) or (ELOVL1) or (ELOVL6)

218. RE3230
   H+ + NADPH + 3-Oxo-13Cis-Docosenoyl Coenzyme A ⇌ NADP+ + 3(S)-Hydroxy-13Cis-Docosenoyl Coenzyme A  (endoplasmic reticulum)
   Genes: ELOVL1

219. RE3231
   3(S)-Hydroxy-13Cis-Docosenoyl Coenzyme A ⇌ H2O + Trans,Cis-2,13-Docosadienoyl Coenzyme A  (endoplasmic reticulum)
   Genes: ELOVL1

220. RE3232
   H+ + NADPH + Trans,Cis-2,13-Docosadienoyl Coenzyme A ⇌ NADP+ + Docosenoyl Coenzyme A  (endoplasmic reticulum)
   Genes: ELOVL1

221. RE3226
   H+ + Malonyl Coenzyme A + Docosenoyl Coenzyme A → CO2 + CoA + 3-Oxo-Cis-15-Tetracosaenoyl Coenzyme A  (endoplasmic reticulum)
   Genes: (ELOVL2) or (ELOVL5) or (ELOVL1) or (ELOVL6)

222. RE3234, EC 1.1.1.35
   H+ + NADPH + 3-Oxo-Cis-15-Tetracosaenoyl Coenzyme A ⇌ NADP+ + 3(S)-Hydroxy-Cis-15-Tetracosaenoyl Coenzyme A  (endoplasmic reticulum)
   Genes: ELOVL1

223. RE3235, EC 1.1.1.35
   3(S)-Hydroxy-Cis-15-Tetracosaenoyl Coenzyme A ⇌ H2O + Trans,Cis-2,15-Tetracosadienoyl Coenzyme A  (endoplasmic reticulum)
   Genes: ELOVL1

224. RE3236
   H+ + NADPH + Trans,Cis-2,15-Tetracosadienoyl Coenzyme A ⇌ NADP+ + Cis-15-Tetracosenoyl Coenzyme A  (endoplasmic reticulum)
   Genes: ELOVL1

225. Long-Chain-Fatty-Acid Coenzyme A Ligase, EC 6.2.1.3
   ATP + CoA + Nervonic Acid ⇌ AMP + Diphosphate + Cis-15-Tetracosenoyl Coenzyme A  (endoplasmic reticulum)
   Genes: (SLC27A2) or (ACSL1) or (ACSL3) or (ACSL4) or (ACSBG1) or (ACSL6) or (ACSL5) or (ACSBG2)

226. Long-Chain-Fatty-Acid Coenzyme A Ligase, EC 6.2.1.3
   ATP + CoA + 13-Docosenoate ⇌ AMP + Diphosphate + Docosenoyl Coenzyme A  (endoplasmic reticulum)
   Genes: (SLC27A2) or (ACSL1) or (ACSL3) or (ACSL4) or (ACSBG1) or (ACSL6) or (ACSL5) or (ACSBG2)

227. Long-Chain-Fatty-Acid Coenzyme A Ligase, EC 6.2.1.3
   ATP + CoA + 11-Cis-Eicosenoate ⇌ AMP + Diphosphate + 11Z-Eicosenoyl Coenzyme A  (endoplasmic reticulum)
   Genes: (SLC27A2) or (ACSL1) or (ACSL3) or (ACSL4) or (ACSBG1) or (ACSL6) or (ACSL5) or (ACSBG2)

228. Carboxylic Acid:Coa Ligase (AMP-Forming), EC 6.2.1.2
   ATP + CoA + Butyrate ⇌ AMP + Diphosphate + Butanoyl Coenzyme A  (cytosol)
   Genes: (ACSM1) or (ACSM2A) or (ACSM4) or (ACSM2B) or (ACSM5) or (ACSM3)
   KEGG R00389

229. Butyrate Coenzyme A Ligase, EC 6.2.1.2
   ATP + CoA + Valeric Acid ⇌ AMP + Diphosphate + Pentanoyl Coenzyme A  (cytosol)
   Genes: (ACSM1) or (ACSM2A) or (ACSM4) or (ACSM2B) or (ACSM5) or (ACSM3)

230. Butyrate Coenzyme A Ligase, EC 6.2.1.2
   ATP + CoA + Caproic Acid ⇌ AMP + Diphosphate + Hexanoyl Coenzyme A (N-C6:0Coenzyme A)  (cytosol)
   Genes: (ACSM1) or (ACSM2A) or (ACSM4) or (ACSM2B) or (ACSM5) or (ACSM3)

231. Butyrate Coenzyme A Ligase, EC 6.2.1.2
   ATP + CoA + Heptylic Acid ⇌ AMP + Diphosphate + Heptanoyl Coenzyme A  (cytosol)
   Genes: (ACSM1) or (ACSM2A) or (ACSM4) or (ACSM2B) or (ACSM5) or (ACSM3)

232. Butyrate Coenzyme A Ligase, EC 6.2.1.2
   ATP + CoA + Nonanoic Acid ⇌ AMP + Diphosphate + Nonanoyl Coenzyme A  (cytosol)
   Genes: (ACSM1) or (ACSM2A) or (ACSM4) or (ACSM2B) or (ACSM5) or (ACSM3)

233. Butyrate Coenzyme A Ligase, EC 6.2.1.2
   ATP + CoA + Undecylic Acid ⇌ AMP + Diphosphate + Undecanoyl Coenzyme A  (cytosol)
   Genes: (ACSM1) or (ACSM2A) or (ACSM4) or (ACSM2B) or (ACSM5) or (ACSM3)

234. Long-Chain-Fatty-Acid Coenzyme A Ligase, EC 6.2.1.3
   ATP + CoA + 10Z-Heptadecenoic Acid ⇌ AMP + Diphosphate + 10Z-Heptadecenoyl Coenzyme A  (cytosol)
   Genes: (SLC27A2) or (ACSL1) or (ACSL3) or (ACSL4) or (ACSBG1) or (ACSL6) or (ACSL5) or (ACSBG2)

235. Long-Chain-Fatty-Acid Coenzyme A Ligase, EC 6.2.1.3
   ATP + CoA + 9Z-Heptadecenoic Acid ⇌ AMP + Diphosphate + 9Z-Heptadecenoyl Coenzyme A  (cytosol)
   Genes: (SLC27A2) or (ACSL1) or (ACSL3) or (ACSL4) or (ACSBG1) or (ACSL6) or (ACSL5) or (ACSBG2)

236. Long-Chain-Fatty-Acid Coenzyme A Ligase, EC 6.2.1.3
   ATP + CoA + Nonadecanoic Acid ⇌ AMP + Diphosphate + Nonadecanoyl Coenzyme A  (cytosol)
   Genes: (SLC27A2) or (ACSL1) or (ACSL3) or (ACSL4) or (ACSBG1) or (ACSL6) or (ACSL5) or (ACSBG2)

237. Very-Long-Chain 3-Oxoacyl Coenzyme A Synthase, EC 2.3.1.199
   H+ + Malonyl Coenzyme A + Nonadecanoyl Coenzyme A → CO2 + CoA + 3-Oxoheneicosanoyl Coenzyme A  (cytosol)
   Genes: (ELOVL2) or (ELOVL5) or (ELOVL1) or (ELOVL4) or (ELOVL6) or (ELOVL7) or (ELOVL3)

238. Very-Long-Chain 3-Oxoacyl Coenzyme A Reductase, EC 1.1.1.330
   H+ + NADPH + 3-Oxoheneicosanoyl Coenzyme A → NADP+ + 3-Hydroxyheneicosanoyl Coenzyme A  (cytosol)
   Genes: HSD17B12

239. Very-Long-Chain (3R)-3-Hydroxyacyl Coenzyme A Dehydratase, EC 4.2.1.134
   3-Hydroxyheneicosanoyl Coenzyme A → H2O + (2E)-Heneicosenoyl Coenzyme A  (cytosol)
   Genes: (HIGD2A) or (HACD2) or (HACD4) or (HACD3) or (HACD1)

240. Very-Long-Chain Enoyl Coenzyme A Reductase, EC 1.3.1.93
   H+ + NADPH + (2E)-Heneicosenoyl Coenzyme A → NADP+ + Heneicosanoyl Coenzyme A  (cytosol)
   Genes: (TECRL) or (TECR)

241. Long-Chain-Fatty-Acid Coenzyme A Ligase, EC 6.2.1.3
   ATP + CoA + Heneicosanoic Acid ⇌ AMP + Diphosphate + Heneicosanoyl Coenzyme A  (cytosol)
   Genes: (SLC27A2) or (ACSL1) or (ACSL3) or (ACSL4) or (ACSBG1) or (ACSL6) or (ACSL5) or (ACSBG2)

242. Very-Long-Chain 3-Oxoacyl Coenzyme A Synthase, EC 2.3.1.199
   H+ + Malonyl Coenzyme A + Heneicosanoyl Coenzyme A → CO2 + CoA + 3-Oxotricosanoyl Coenzyme A  (cytosol)
   Genes: (ELOVL2) or (ELOVL5) or (ELOVL1) or (ELOVL4) or (ELOVL6) or (ELOVL7) or (ELOVL3)

243. Very-Long-Chain 3-Oxoacyl Coenzyme A Reductase, EC 1.1.1.330
   H+ + NADPH + 3-Oxotricosanoyl Coenzyme A → NADP+ + 3-Hydroxytricosanoyl Coenzyme A  (cytosol)
   Genes: HSD17B12

244. Very-Long-Chain (3R)-3-Hydroxyacyl Coenzyme A Dehydratase, EC 4.2.1.134
   3-Hydroxytricosanoyl Coenzyme A → H2O + (2E)-Tricosenoyl Coenzyme A  (cytosol)
   Genes: (HIGD2A) or (HACD2) or (HACD4) or (HACD3) or (HACD1)

245. Very-Long-Chain Enoyl Coenzyme A Reductase, EC 1.3.1.93
   H+ + NADPH + (2E)-Tricosenoyl Coenzyme A → NADP+ + Tricosanoyl Coenzyme A  (cytosol)
   Genes: TECR

246. Long-Chain-Fatty-Acid Coenzyme A Ligase, EC 6.2.1.3
   ATP + CoA + Tricosanoic Acid ⇌ AMP + Diphosphate + Tricosanoyl Coenzyme A  (cytosol)
   Genes: (SLC27A2) or (ACSL1) or (ACSL3) or (ACSL4) or (ACSBG1) or (ACSL6) or (ACSL5) or (ACSBG2)

247. Long-Chain-Fatty-Acid Coenzyme A Ligase, EC 6.2.1.3
   ATP + CoA + 11Z,14Z,17Z-Eicosatrienoic Acid ⇌ AMP + Diphosphate + 11Z,14Z,17Z-Eicosatrienoyl Coenzyme A  (cytosol)
   Genes: (SLC27A2) or (ACSL1) or (ACSL3) or (ACSL4) or (ACSBG1) or (ACSL6) or (ACSL5) or (ACSBG2)

248. Very-Long-Chain 3-Oxoacyl Coenzyme A Synthase, EC 2.3.1.199
   H+ + Malonyl Coenzyme A + 11Z,14Z,17Z-Eicosatrienoyl Coenzyme A → CO2 + CoA + 3-Oxo-Docosa-13,16,19-All-Cis-Trienoyl Coenzyme A  (cytosol)
   Genes: (ELOVL2) or (ELOVL5) or (ELOVL1) or (ELOVL4) or (ELOVL6) or (ELOVL7) or (ELOVL3)

249. Very-Long-Chain 3-Oxoacyl Coenzyme A Reductase, EC 1.1.1.330
   H+ + NADPH + 3-Oxo-Docosa-13,16,19-All-Cis-Trienoyl Coenzyme A → NADP+ + 3(S)-Hydroxy-Docosa-13,16,19-All-Cis-Trienoyl Coenzyme A  (cytosol)
   Genes: HSD17B12

250. Very-Long-Chain (3R)-3-Hydroxyacyl Coenzyme A Dehydratase, EC 4.2.1.134
   3(S)-Hydroxy-Docosa-13,16,19-All-Cis-Trienoyl Coenzyme A → H2O + Trans,Cis,Cis,Cis-2,13,16,19-Docosatetraenoyl Coenzyme A  (cytosol)
   Genes: (HIGD2A) or (HACD2) or (HACD4) or (HACD3) or (HACD1)

251. Very-Long-Chain Enoyl Coenzyme A Reductase, EC 1.3.1.93
   H+ + NADPH + Trans,Cis,Cis,Cis-2,13,16,19-Docosatetraenoyl Coenzyme A → NADP+ + 13Z,16Z,19Z-Docosatrienoyl Coenzyme A  (cytosol)
   Genes: (TECRL) or (TECR)

252. Long-Chain-Fatty-Acid Coenzyme A Ligase, EC 6.2.1.3
   ATP + CoA + 13Z,16Z,19Z-Docosatrienoic Acid ⇌ AMP + Diphosphate + 13Z,16Z,19Z-Docosatrienoyl Coenzyme A  (cytosol)
   Genes: (SLC27A2) or (ACSL1) or (ACSL3) or (ACSL4) or (ACSBG1) or (ACSL6) or (ACSL5) or (ACSBG2)

253. Long-Chain-Fatty-Acid Coenzyme A Ligase, EC 6.2.1.3
   ATP + CoA + 10Z,13Z,16Z,19Z-Docosatetraenoic Acid ⇌ AMP + Diphosphate + 10Z,13Z,16Z,19Z-Docosatetraenoyl Coenzyme A  (cytosol)
   Genes: (SLC27A2) or (ACSL1) or (ACSL3) or (ACSL4) or (ACSBG1) or (ACSL6) or (ACSL5) or (ACSBG2)

254. Long-Chain-Fatty-Acid Coenzyme A Ligase, EC 6.2.1.3
   ATP + CoA + 12Z,15Z,18Z,21Z-Tetracosatetraenoic Acid ⇌ AMP + Diphosphate + 12Z,15Z,18Z,21Z-Tetracosatetraenoyl Coenzyme A  (cytosol)
   Genes: (SLC27A2) or (ACSL1) or (ACSL3) or (ACSL4) or (ACSBG1) or (ACSL6) or (ACSL5) or (ACSBG2)

255. Long-Chain-Fatty-Acid Coenzyme A Ligase, EC 6.2.1.3
   ATP + CoA + 11Z,14Z-Eicosadienoic Acid ⇌ AMP + Diphosphate + (11Z,14Z)-Icosadienoyl Coenzyme A  (cytosol)
   Genes: (SLC27A2) or (ACSL1) or (ACSL3) or (ACSL4) or (ACSBG1) or (ACSL6) or (ACSL5) or (ACSBG2)

256. Very-Long-Chain 3-Oxoacyl Coenzyme A Synthase, EC 2.3.1.199
   H+ + Malonyl Coenzyme A + (11Z,14Z)-Icosadienoyl Coenzyme A → CO2 + CoA + 3-Oxodocasa-Cis,Cis-13,16-Dienoyl Coenzyme A  (cytosol)
   Genes: (ELOVL2) or (ELOVL5) or (ELOVL1) or (ELOVL4) or (ELOVL6) or (ELOVL7) or (ELOVL3)

257. Very-Long-Chain 3-Oxoacyl Coenzyme A Reductase, EC 1.1.1.330
   H+ + NADPH + 3-Oxodocasa-Cis,Cis-13,16-Dienoyl Coenzyme A → NADP+ + (3S)-Hydroxy-Docasa-Cis,Cis-13,16-Dienoyl Coenzyme A  (cytosol)
   Genes: HSD17B12

258. Very-Long-Chain (3R)-3-Hydroxyacyl Coenzyme A Dehydratase, EC 4.2.1.134
   (3S)-Hydroxy-Docasa-Cis,Cis-13,16-Dienoyl Coenzyme A → H2O + Trans,Cis,Cis-2,13,16-Docasatrienoyl Coenzyme A  (cytosol)
   Genes: (HIGD2A) or (HACD2) or (HACD4) or (HACD3) or (HACD1)

259. Very-Long-Chain Enoyl Coenzyme A Reductase, EC 1.3.1.93
   H+ + NADPH + Trans,Cis,Cis-2,13,16-Docasatrienoyl Coenzyme A → NADP+ + 13Z,16Z-Docosadienoyl Coenzyme A  (cytosol)
   Genes: (TECRL) or (TECR)

260. Long-Chain-Fatty-Acid Coenzyme A Ligase, EC 6.2.1.3
   ATP + CoA + 13Z,16Z-Docosadienoic Acid ⇌ AMP + Diphosphate + 13Z,16Z-Docosadienoyl Coenzyme A  (cytosol)
   Genes: (SLC27A2) or (ACSL1) or (ACSL3) or (ACSL4) or (ACSBG1) or (ACSL6) or (ACSL5) or (ACSBG2)

261. Long-Chain-Fatty-Acid Coenzyme A Ligase, EC 6.2.1.3
   ATP + CoA + 10Z,13Z,16Z-Docosatriynoic Acid ⇌ AMP + Diphosphate + 10Z,13Z,16Z-Docosatrienoyl Coenzyme A  (cytosol)
   Genes: (SLC27A2) or (ACSL1) or (ACSL3) or (ACSL4) or (ACSBG1) or (ACSL6) or (ACSL5) or (ACSBG2)

262. Very-Long-Chain 3-Oxoacyl Coenzyme A Synthase, EC 2.3.1.199
   H+ + Heptadecanoyl Coenzyme A + Malonyl Coenzyme A → CO2 + CoA + 3-Oxononadecanoyl Coenzyme A  (cytosol)
   Genes: (ELOVL2) or (ELOVL5) or (ELOVL1) or (ELOVL4) or (ELOVL6) or (ELOVL7) or (ELOVL3)

263. Very-Long-Chain 3-Oxoacyl Coenzyme A Reductase, EC 1.1.1.330
   H+ + NADPH + 3-Oxononadecanoyl Coenzyme A → NADP+ + 3-Hydroxynonadecanoyl Coenzyme A  (cytosol)
   Genes: HSD17B12

264. Very-Long-Chain (3R)-3-Hydroxyacyl Coenzyme A Dehydratase, EC 4.2.1.134
   3-Hydroxynonadecanoyl Coenzyme A → H2O + (2E)-Nonadecenoyl Coenzyme A  (cytosol)
   Genes: (HIGD2A) or (HACD2) or (HACD4) or (HACD3) or (HACD1)

265. Very-Long-Chain Enoyl Coenzyme A Reductase, EC 1.3.1.93
   H+ + NADPH + (2E)-Nonadecenoyl Coenzyme A → NADP+ + Nonadecanoyl Coenzyme A  (cytosol)
   Genes: (TECRL) or (TECR)

266. Stearoyl Coenzyme A 9-Desaturase, EC 1.14.19.1
   Oxygen + H+ + NADPH + Heptadecanoyl Coenzyme A → 2 H2O + NADP+ + 10Z-Heptadecenoyl Coenzyme A  (cytosol)
   Genes: (SCD) or (SCD5)

267. Stearoyl Coenzyme A 9-Desaturase, EC 1.14.19.1
   Oxygen + H+ + NADPH + Heptadecanoyl Coenzyme A → 2 H2O + NADP+ + 9Z-Heptadecenoyl Coenzyme A  (cytosol)
   Genes: (SCD) or (SCD5)

268. Linoleoyl Coenzyme A, Ferrocytochrome B5:Oxygen Oxidoreductase (6, 7 Cis-Dehydrogenating), EC 1.14.19.3
   Oxygen + H+ + NADPH + Linoleic Coenzyme A → 2 H2O + NADP+ + Gamma-Linolenoyl Coenzyme A  (cytosol)
   Genes: (FADS1) or (FADS3) or (FADS2)
   KEGG R03814

269. HMR 2374, EC 2.3.1.85
   H+ + NADPH + 3-Oxo-Dihomo-Gama-Linolenoyl Coenzyme A → NADP+ + 3(S)-Hydroxy-Dihomo-Gama-Linolenoyl Coenzyme A  (cytosol)

270. HMR 2376, EC 2.3.1.85
   3(S)-Hydroxy-Dihomo-Gama-Linolenoyl Coenzyme A → H2O + Trans-2-Cis,Cis,Cis-8,11,14-Eicosatetraenoyl Coenzyme A  (cytosol)

271. HMR 2391, EC 2.3.1.85
   H+ + NADPH + 2E,7Z,10Z,13Z,16Z-Docosapentaenoyl Coenzyme A → NADP+ + Adrenoyl Coenzyme A  (cytosol)

272. HMR 2403, EC 2.3.1.85
   Oxygen + H+ + NADPH + (9Z,12Z,15Z,18Z)-Tetracosatetraenoyl Coenzyme A → 2 H2O + NADP+ + Tetracosa-6,9,12,15,18-All-Cis-Pentaenoyl Coenzyme A  (cytosol)

273. HMR 2472, EC 1.14.19.-
   Oxygen + H+ + NADPH + Alpha-Linolenoyl Coenzyme A → 2 H2O + NADP+ + Stearidonoyl Coenzyme A  (cytosol)
   Genes: (FADS1) or (FADS3) or (FADS2)

274. Very-Long-Chain 3-Oxoacyl Coenzyme A Synthase, EC 2.3.1.199
   H+ + Alpha-Linolenoyl Coenzyme A + Malonyl Coenzyme A → CO2 + CoA + 3-Oxoeicosa-Cis,Cis,Cis-11,14,17-Trienoyl Coenzyme A  (cytosol)
   Genes: (ELOVL2) or (ELOVL5) or (ELOVL1) or (ELOVL4) or (ELOVL6) or (ELOVL7) or (ELOVL3)

275. Very-Long-Chain 3-Oxoacyl Coenzyme A Reductase, EC 1.1.1.330
   H+ + NADPH + 3-Oxoeicosa-Cis,Cis,Cis-11,14,17-Trienoyl Coenzyme A → NADP+ + (3S)-Hydroxy-Eicosa-Cis,Cis,Cis-11,14,17-Trienoyl Coenzyme A  (cytosol)
   Genes: HSD17B12

276. Very-Long-Chain (3R)-3-Hydroxyacyl Coenzyme A Dehydratase, EC 4.2.1.134
   (3S)-Hydroxy-Eicosa-Cis,Cis,Cis-11,14,17-Trienoyl Coenzyme A → H2O + Trans,Cis,Cis,Cis-2,11,14,17-Eicosatetraenoyl Coenzyme A  (cytosol)
   Genes: (HIGD2A) or (HACD2) or (HACD4) or (HACD3) or (HACD1)

277. Very-Long-Chain Enoyl Coenzyme A Reductase, EC 1.3.1.93
   H+ + NADPH + Trans,Cis,Cis,Cis-2,11,14,17-Eicosatetraenoyl Coenzyme A → NADP+ + 11Z,14Z,17Z-Eicosatrienoyl Coenzyme A  (cytosol)
   Genes: (TECRL) or (TECR)

278. HMR 2560, EC 1.14.19.1
   H2O + 15R-Hydroxy-5Z,8Z,11Z,13E,17Z-Eicosapentaenoic Acid ⇌ 2 H+ + 15(S)-Hydroperoxy-Epe  (cytosol)

279. HMR 2558, EC 1.3.1.93
   2 H+ + 15(S)-Hydroperoxy-Epe → 15S-Hydroperoxyeicosatetraenoate  (cytosol)

280. Arachidonate 5-Lipoxygenase, EC 1.13.11.34
   Oxygen + 15R-Hydroxy-5Z,8Z,11Z,13E,17Z-Eicosapentaenoic Acid → H2O + 5(S),6(S)-Epoxy-15(R)-HEPE  (cytosol)
   Genes: ALOX5

281. HMR_2567, EC 1.14.19.1
   H2O + 15R-Hydroxy-5Z,8Z,11Z,13E,17Z-Eicosapentaenoic Acid ⇌ 2 H+ + 15(S)-Hydroperoxy-Epe  (nucleus)

282. HMR 2571, EC 1.14.19.1
   H2O + 15R-Hydroxy-5Z,8Z,11Z,13E,17Z-Eicosapentaenoic Acid ⇌ 2 H+ + 15(S)-Hydroperoxy-Epe  (endoplasmic reticulum)

283. HMR_2577, EC 1.14.19.1
   H2O + 15R-Hydroxy-5Z,8Z,11Z,13E,17Z-Eicosapentaenoic Acid ⇌ 2 H+ + 15(S)-Hydroperoxy-Epe  (peroxisome)

284. Arachidonate 5-Lipoxygenase, EC 1.13.11.34
   Oxygen + 15R-Hydroxy-5Z,8Z,11Z,13E,17Z-Eicosapentaenoic Acid → H2O + 5(S),6(S)-Epoxy-15(R)-HEPE  (peroxisome)
   Genes: ALOX5

285. Prostaglandin-Endoperoxide Synthase, EC 1.14.99.1
   2 Oxygen + H+ + NADPH + Timnodonic Acid C20:5, N-3 → H2O + NADP+ + Prostaglandin H3  (cytosol)
   Genes: (TBCB) or (PTGS1) or (PTGS2)

286. Prostaglandin-Endoperoxide Synthase, EC 1.14.99.1
   H+ + 2 Oxygen + NADPH + Timnodonic Acid C20:5, N-3 → H2O + NADP+ + Prostaglandin H3  (nucleus)
   Genes: (TBCB) or (PTGS1) or (PTGS2)

287. Long-Chain-Fatty-Acid Coenzyme A Ligase, EC 6.2.1.3
   ATP + CoA + Dodecanoic Acid ⇌ AMP + Diphosphate + Lauroyl Coenzyme A  (endoplasmic reticulum)
   Genes: (SLC27A2) or (ACSL1) or (ACSL3) or (ACSL4) or (ACSBG1) or (ACSL6) or (ACSL5) or (ACSBG2)

288. Long-Chain-Fatty-Acid Coenzyme A Ligase, EC 6.2.1.3
   ATP + CoA + Tridecanoic Acid ⇌ AMP + Diphosphate + Tridecanoyl Coenzyme A  (endoplasmic reticulum)
   Genes: (SLC27A2) or (ACSL1) or (ACSL3) or (ACSL4) or (ACSBG1) or (ACSL6) or (ACSL5) or (ACSBG2)

289. Long-Chain-Fatty-Acid Coenzyme A Ligase, EC 6.2.1.3
   ATP + CoA + Tetradecanoic Acid ⇌ AMP + Diphosphate + Myristoyl Coenzyme A  (endoplasmic reticulum)
   Genes: (SLC27A2) or (ACSL1) or (ACSL3) or (ACSL4) or (ACSBG1) or (ACSL6) or (ACSL5) or (ACSBG2)

290. Long-Chain-Fatty-Acid Coenzyme A Ligase, EC 6.2.1.3
   ATP + CoA + 5Z-Tetradecenoic Acid ⇌ AMP + Diphosphate + 5Z-Tetradecenoyl Coenzyme A  (endoplasmic reticulum)
   Genes: (SLC27A2) or (ACSL1) or (ACSL3) or (ACSL4) or (ACSBG1) or (ACSL6) or (ACSL5) or (ACSBG2)

291. Long-Chain-Fatty-Acid Coenzyme A Ligase, EC 6.2.1.3
   ATP + CoA + 9E-Tetradecenoic Acid (N-C14:1) ⇌ AMP + Diphosphate + 9E-Tetradecenoyl Coenzyme A  (endoplasmic reticulum)
   Genes: (SLC27A2) or (ACSL1) or (ACSL3) or (ACSL4) or (ACSBG1) or (ACSL6) or (ACSL5) or (ACSBG2)

292. Long-Chain-Fatty-Acid Coenzyme A Ligase, EC 6.2.1.3
   ATP + CoA + 7Z-Tetradecenoic Acid ⇌ AMP + Diphosphate + Cis-Myrist-7-Enoyl Coenzyme A  (endoplasmic reticulum)
   Genes: (SLC27A2) or (ACSL1) or (ACSL3) or (ACSL4) or (ACSBG1) or (ACSL6) or (ACSL5) or (ACSBG2)

293. Long-Chain-Fatty-Acid Coenzyme A Ligase, EC 6.2.1.3
   ATP + CoA + Pentadecanoic Acid ⇌ AMP + Diphosphate + Pentadecanoyl Coenzyme A  (endoplasmic reticulum)
   Genes: (SLC27A2) or (ACSL1) or (ACSL3) or (ACSL4) or (ACSBG1) or (ACSL6) or (ACSL5) or (ACSBG2)

294. Long-Chain-Fatty-Acid Coenzyme A Ligase, EC 6.2.1.3
   ATP + CoA + 7Z-Hexadecenoic Acid ⇌ AMP + Diphosphate + 7Z-Hexadecenoyl Coenzyme A  (endoplasmic reticulum)
   Genes: (SLC27A2) or (ACSL1) or (ACSL3) or (ACSL4) or (ACSBG1) or (ACSL6) or (ACSL5) or (ACSBG2)

295. Long-Chain-Fatty-Acid Coenzyme A Ligase, EC 6.2.1.3
   ATP + CoA + Margaric Acid ⇌ AMP + Diphosphate + Heptadecanoyl Coenzyme A  (endoplasmic reticulum)
   Genes: (SLC27A2) or (ACSL1) or (ACSL3) or (ACSL4) or (ACSBG1) or (ACSL6) or (ACSL5) or (ACSBG2)

296. Long-Chain-Fatty-Acid Coenzyme A Ligase, EC 6.2.1.3
   ATP + CoA + 10Z-Heptadecenoic Acid ⇌ AMP + Diphosphate + 10Z-Heptadecenoyl Coenzyme A  (endoplasmic reticulum)
   Genes: (SLC27A2) or (ACSL1) or (ACSL3) or (ACSL4) or (ACSBG1) or (ACSL6) or (ACSL5) or (ACSBG2)

297. Long-Chain-Fatty-Acid Coenzyme A Ligase, EC 6.2.1.3
   ATP + CoA + 9Z-Heptadecenoic Acid ⇌ AMP + Diphosphate + 9Z-Heptadecenoyl Coenzyme A  (endoplasmic reticulum)
   Genes: (SLC27A2) or (ACSL1) or (ACSL3) or (ACSL4) or (ACSBG1) or (ACSL6) or (ACSL5) or (ACSBG2)

298. Long-Chain-Fatty-Acid Coenzyme A Ligase, EC 6.2.1.3
   ATP + CoA + (9E)-Octadecenoic Acid ⇌ AMP + Diphosphate + 9E-Octadecenoic Acid  (endoplasmic reticulum)
   Genes: (SLC27A2) or (ACSL1) or (ACSL3) or (ACSL4) or (ACSBG1) or (ACSL6) or (ACSL5) or (ACSBG2)

299. Long-Chain-Fatty-Acid Coenzyme A Ligase, EC 6.2.1.3
   ATP + CoA + 13Z-Octadecenoic Acid ⇌ AMP + Diphosphate + 13Z-Octadecenoyl Coenzyme A  (endoplasmic reticulum)
   Genes: (SLC27A2) or (ACSL1) or (ACSL3) or (ACSL4) or (ACSBG1) or (ACSL6) or (ACSL5) or (ACSBG2)

300. Long-Chain-Fatty-Acid Coenzyme A Ligase, EC 6.2.1.3
   ATP + CoA + Vaccenic Acid ⇌ AMP + Diphosphate + 11Z-Octadecenoyl Coenzyme A  (endoplasmic reticulum)
   Genes: (SLC27A2) or (ACSL1) or (ACSL3) or (ACSL4) or (ACSBG1) or (ACSL6) or (ACSL5) or (ACSBG2)

301. Long-Chain-Fatty-Acid Coenzyme A Ligase, EC 6.2.1.3
   ATP + CoA + Linoelaidic Acid (All Trans C18:2) ⇌ AMP + Diphosphate + (6Z,9Z)-Octadecadienoyl Coenzyme A  (endoplasmic reticulum)
   Genes: (SLC27A2) or (ACSL1) or (ACSL3) or (ACSL4) or (ACSBG1) or (ACSL6) or (ACSL5) or (ACSBG2)

302. Long-Chain-Fatty-Acid Coenzyme A Ligase, EC 6.2.1.3
   ATP + CoA + Nonadecanoic Acid ⇌ AMP + Diphosphate + Nonadecanoyl Coenzyme A  (endoplasmic reticulum)
   Genes: (SLC27A2) or (ACSL1) or (ACSL3) or (ACSL4) or (ACSBG1) or (ACSL6) or (ACSL5) or (ACSBG2)

303. Long-Chain-Fatty-Acid Coenzyme A Ligase, EC 6.2.1.3
   ATP + CoA + Arachidic Acid ⇌ AMP + Diphosphate + Arachidoyl Coenzyme A  (endoplasmic reticulum)
   Genes: (SLC27A2) or (ACSL1) or (ACSL3) or (ACSL4) or (ACSBG1) or (ACSL6) or (ACSL5) or (ACSBG2)

304. Long-Chain-Fatty-Acid Coenzyme A Ligase, EC 6.2.1.3
   ATP + CoA + 13Z-Eicosenoic Acid ⇌ AMP + Diphosphate + 13Z-Eicosenoyl Coenzyme A  (endoplasmic reticulum)
   Genes: (SLC27A2) or (ACSL1) or (ACSL3) or (ACSL4) or (ACSBG1) or (ACSL6) or (ACSL5) or (ACSBG2)

305. Long-Chain-Fatty-Acid Coenzyme A Ligase, EC 6.2.1.3
   ATP + CoA + 9Z-Eicosenoic Acid ⇌ AMP + Diphosphate + 9Z-Eicosenoyl Coenzyme A  (endoplasmic reticulum)
   Genes: (SLC27A2) or (ACSL1) or (ACSL3) or (ACSL4) or (ACSBG1) or (ACSL6) or (ACSL5) or (ACSBG2)

306. Long-Chain-Fatty-Acid Coenzyme A Ligase, EC 6.2.1.3
   ATP + CoA + 8Z,11Z-Eicosadienoic Acid ⇌ AMP + Diphosphate + 8Z,11Z-Eicosadienoyl Coenzyme A  (endoplasmic reticulum)
   Genes: (SLC27A2) or (ACSL1) or (ACSL3) or (ACSL4) or (ACSBG1) or (ACSL6) or (ACSL5) or (ACSBG2)

307. Long-Chain-Fatty-Acid Coenzyme A Ligase, EC 6.2.1.3
   ATP + CoA + 5Z,8Z,11Z-Eicosatrienoic Acid ⇌ AMP + H+ + Diphosphate + 5Z,8Z,11Z-Eicosatrienoyl Coenzyme A  (endoplasmic reticulum)
   Genes: (SLC27A2) or (ACSL1) or (ACSL3) or (ACSL4) or (ACSBG1) or (ACSL6) or (ACSL5) or (ACSBG2)

308. Long-Chain-Fatty-Acid Coenzyme A Ligase, EC 6.2.1.3
   ATP + CoA + Heneicosanoic Acid ⇌ AMP + Diphosphate + Heneicosanoyl Coenzyme A  (endoplasmic reticulum)
   Genes: (SLC27A2) or (ACSL1) or (ACSL3) or (ACSL4) or (ACSBG1) or (ACSL6) or (ACSL5) or (ACSBG2)

309. Long-Chain-Fatty-Acid Coenzyme A Ligase, EC 6.2.1.3
   ATP + CoA + Docosanoic Acid → AMP + Diphosphate + Docosanoyl Coenzyme A  (endoplasmic reticulum)
   Genes: (SLC27A2) or (ACSL1) or (ACSL3) or (ACSL4) or (ACSBG1) or (ACSL6) or (ACSL5) or (ACSBG2)

310. Long-Chain-Fatty-Acid Coenzyme A Ligase, EC 6.2.1.3
   ATP + CoA + 11Z-Docosenoic Acid ⇌ AMP + Diphosphate + 11Z-Docosenoyl Coenzyme A  (endoplasmic reticulum)
   Genes: (SLC27A2) or (ACSL1) or (ACSL3) or (ACSL4) or (ACSBG1) or (ACSL6) or (ACSL5) or (ACSBG2)

311. Long-Chain-Fatty-Acid Coenzyme A Ligase, EC 6.2.1.3
   ATP + CoA + Tricosanoic Acid ⇌ AMP + Diphosphate + Tricosanoyl Coenzyme A  (endoplasmic reticulum)
   Genes: (SLC27A2) or (ACSL1) or (ACSL3) or (ACSL4) or (ACSBG1) or (ACSL6) or (ACSL5) or (ACSBG2)

312. Long-Chain-Fatty-Acid Coenzyme A Ligase, EC 6.2.1.3
   ATP + CoA + Lignocerate ⇌ AMP + Diphosphate + Tetracosanoyl Coenzyme A  (endoplasmic reticulum)
   Genes: (SLC27A2) or (ACSL1) or (ACSL3) or (ACSL4) or (ACSBG1) or (ACSL6) or (ACSL5) or (ACSBG2)

313. Long-Chain-Fatty-Acid Coenzyme A Ligase, EC 6.2.1.3
   ATP + CoA + Cerotic Acid ⇌ AMP + Diphosphate + Hexacosanoyl Coenzyme A  (endoplasmic reticulum)
   Genes: (SLC27A2) or (ACSL1) or (ACSL3) or (ACSL4) or (ACSBG1) or (ACSL6) or (ACSL5) or (ACSBG2)

314. Long-Chain-Fatty-Acid Coenzyme A Ligase, EC 6.2.1.3
   ATP + CoA + 17Z-Hexacosenoic Acid ⇌ AMP + Diphosphate + 17Z-Hexacosenoyl Coenzyme A  (endoplasmic reticulum)
   Genes: (SLC27A2) or (ACSL1) or (ACSL3) or (ACSL4) or (ACSBG1) or (ACSL6) or (ACSL5) or (ACSBG2)

315. Long-Chain-Fatty-Acid Coenzyme A Ligase, EC 6.2.1.3
   ATP + CoA + Stearidonic Acid C18:4, N-3 ⇌ AMP + Diphosphate + Stearidonoyl Coenzyme A  (endoplasmic reticulum)
   Genes: (SLC27A2) or (ACSL1) or (ACSL3) or (ACSL4) or (ACSBG1) or (ACSL6) or (ACSL5) or (ACSBG2)

316. Long-Chain-Fatty-Acid Coenzyme A Ligase, EC 6.2.1.3
   ATP + CoA + Omega-3-Arachidonic Acid ⇌ AMP + Diphosphate + (8Z,11Z,14Z,17Z)-Eicosatetraenoyl Coenzyme A  (endoplasmic reticulum)
   Genes: (SLC27A2) or (ACSL1) or (ACSL3) or (ACSL4) or (ACSBG1) or (ACSL6) or (ACSL5) or (ACSBG2)

317. Long-Chain-Fatty-Acid Coenzyme A Ligase, EC 6.2.1.3
   ATP + CoA + Docosapentaenoic Acid ⇌ AMP + Diphosphate + Docosa-7,10,13,16,19-All-Cis-Pentaenoyl Coenzyme A  (endoplasmic reticulum)
   Genes: (SLC27A2) or (ACSL1) or (ACSL3) or (ACSL4) or (ACSBG1) or (ACSL6) or (ACSL5) or (ACSBG2)

318. Long-Chain-Fatty-Acid Coenzyme A Ligase, EC 6.2.1.3
   ATP + CoA + 9Z,12Z,15Z,18Z,21Z-Tetracosapentaenoic Acid ⇌ AMP + Diphosphate + (9Z,12Z,15Z,18Z,21Z)-Tetracosapentaenoyl Coenzyme A  (endoplasmic reticulum)
   Genes: (SLC27A2) or (ACSL1) or (ACSL3) or (ACSL4) or (ACSBG1) or (ACSL6) or (ACSL5) or (ACSBG2)

319. Long-Chain-Fatty-Acid Coenzyme A Ligase, EC 6.2.1.3
   ATP + CoA + Cervonic Acid, C22:6 N-3 ⇌ AMP + Diphosphate + Cervonyl Coenzyme A  (endoplasmic reticulum)
   Genes: (SLC27A2) or (ACSL1) or (ACSL3) or (ACSL4) or (ACSBG1) or (ACSL6) or (ACSL5) or (ACSBG2)

320. Long-Chain-Fatty-Acid Coenzyme A Ligase, EC 6.2.1.3
   ATP + CoA + 11Z,14Z,17Z-Eicosatrienoic Acid ⇌ AMP + Diphosphate + 11Z,14Z,17Z-Eicosatrienoyl Coenzyme A  (endoplasmic reticulum)
   Genes: (SLC27A2) or (ACSL1) or (ACSL3) or (ACSL4) or (ACSBG1) or (ACSL6) or (ACSL5) or (ACSBG2)

321. Long-Chain-Fatty-Acid Coenzyme A Ligase, EC 6.2.1.3
   ATP + CoA + 13Z,16Z,19Z-Docosatrienoic Acid ⇌ AMP + Diphosphate + 13Z,16Z,19Z-Docosatrienoyl Coenzyme A  (endoplasmic reticulum)
   Genes: (SLC27A2) or (ACSL1) or (ACSL3) or (ACSL4) or (ACSBG1) or (ACSL6) or (ACSL5) or (ACSBG2)

322. Long-Chain-Fatty-Acid Coenzyme A Ligase, EC 6.2.1.3
   ATP + CoA + Dihomo-Gamma-Linolenate ⇌ AMP + Diphosphate + Dihomo-Gamma-Linolenyl Coenzyme A  (endoplasmic reticulum)
   Genes: (SLC27A2) or (ACSL1) or (ACSL3) or (ACSL4) or (ACSBG1) or (ACSL6) or (ACSL5) or (ACSBG2)

323. Long-Chain-Fatty-Acid Coenzyme A Ligase, EC 6.2.1.3
   ATP + CoA + Adrenic Acid ⇌ AMP + Diphosphate + Adrenoyl Coenzyme A  (endoplasmic reticulum)
   Genes: (SLC27A2) or (ACSL1) or (ACSL3) or (ACSL4) or (ACSBG1) or (ACSL6) or (ACSL5) or (ACSBG2)

324. Long-Chain-Fatty-Acid Coenzyme A Ligase, EC 6.2.1.3
   ATP + CoA + 9Z,12Z,15Z,18Z-Tetracosatetraenoic Acid ⇌ AMP + Diphosphate + (9Z,12Z,15Z,18Z)-Tetracosatetraenoyl Coenzyme A  (endoplasmic reticulum)
   Genes: (SLC27A2) or (ACSL1) or (ACSL3) or (ACSL4) or (ACSBG1) or (ACSL6) or (ACSL5) or (ACSBG2)

325. Long-Chain-Fatty-Acid Coenzyme A Ligase, EC 6.2.1.3
   ATP + CoA + (4Z,7Z,10Z,13Z,16Z)-Docosa-4,7,10,13,16-Pentaenoic Acid → AMP + Diphosphate + (4Z,7Z,10Z,13Z,16Z)-Docosapentaenoyl Coenzyme A  (endoplasmic reticulum)
   Genes: (SLC27A2) or (ACSL1) or (ACSL3) or (ACSL4) or (ACSBG1) or (ACSL6) or (ACSL5) or (ACSBG2)

326. Long-Chain-Fatty-Acid Coenzyme A Ligase, EC 6.2.1.3
   ATP + CoA + 11Z,14Z-Eicosadienoic Acid → AMP + Diphosphate + (11Z,14Z)-Icosadienoyl Coenzyme A  (endoplasmic reticulum)
   Genes: (SLC27A2) or (ACSL1) or (ACSL3) or (ACSL4) or (ACSBG1) or (ACSL6) or (ACSL5) or (ACSBG2)

327. Long-Chain-Fatty-Acid Coenzyme A Ligase, EC 6.2.1.3
   ATP + CoA + 13Z,16Z-Docosadienoic Acid → AMP + Diphosphate + 13Z,16Z-Docosadienoyl Coenzyme A  (endoplasmic reticulum)
   Genes: (SLC27A2) or (ACSL1) or (ACSL3) or (ACSL4) or (ACSBG1) or (ACSL6) or (ACSL5) or (ACSBG2)

328. 2, 4-Dienoyl Coenzyme A Reductase (NADPH), EC 1.3.1.34
   H+ + NADPH + 2-Trans-Cis,Cis,Cis,Cis-4,8,11,14-Eicosapentaenoyl Coenzyme A → NADP+ + Trans-3-Cis-8,11,14-Eicosatetraenoyl Coenzyme A  (mitochondrion)
   Genes: (DECR1) or (DECR2)

329. Dodecenoyl Coenzyme A Isomerase, EC 5.3.3.8
   Trans-3-Cis-8,11,14-Eicosatetraenoyl Coenzyme A → Trans-2-Cis,Cis,Cis-8,11,14-Eicosatetraenoyl Coenzyme A  (mitochondrion)
   Genes: (ECI2) or (ECI1) or (ECH1)

330. Enoyl Coenzyme A Hydratase, EC 4.2.1.17
   H2O + Trans-2-Cis,Cis,Cis-8,11,14-Eicosatetraenoyl Coenzyme A → 3(S)-Hydroxy-Dihomo-Gama-Linolenoyl Coenzyme A  (mitochondrion)
   Genes: (ECHS1) or (HADHA)

331. 3-Hydroxyacyl Coenzyme A Dehydrogenase, EC 1.1.1.35, 1.1.1.211
   NAD+ + 3(S)-Hydroxy-Dihomo-Gama-Linolenoyl Coenzyme A → H+ + NADH + 3-Oxo-Dihomo-Gama-Linolenoyl Coenzyme A  (mitochondrion)
   Genes: (HSD17B10) or (HADHA) or (HADH)

332. Acetyl Coenzyme A C-Acyltransferase, EC 2.3.1.16, 1.1.1.211
   CoA + 3-Oxo-Dihomo-Gama-Linolenoyl Coenzyme A → Acetyl Coenzyme A + Gamma-Linolenoyl Coenzyme A  (mitochondrion)
   Genes: (ACAA2) or (HADHA) or (HADHB)

333. Acetyl Coenzyme A C-Acyltransferase, EC 2.3.1.16, 1.1.1.211
   Acetyl Coenzyme A + 4Z,7Z,10Z-Hexadecatrienoyl Coenzyme A ⇌ CoA + 3-Oxo-6Z,9Z,12Z-Octadecatrienoyl Coenzyme A  (mitochondrion)
   Genes: (ACAA2) or (HADHA) or (HADHB)

334. 3-Hydroxyacyl Coenzyme A Dehydrogenase, EC 1.1.1.35, 1.1.1.211
   NAD+ + 3(S)-Hydroxy-6Z,9Z,12Z-Octadecatrienoyl Coenzyme A ⇌ H+ + NADH + 3-Oxo-6Z,9Z,12Z-Octadecatrienoyl Coenzyme A  (mitochondrion)
   Genes: (HSD17B10) or (HADHA) or (HADH)

335. Medium-Chain Acyl Coenzyme A Dehydrogenase, EC 1.3.8.7, 1.3.8.8, 1.3.8.9, 1.3.99.-
   FAD + Gamma-Linolenoyl Coenzyme A → FADH2 + 2E,6Z,9Z,12Z-Octadecatetraenoyl Coenzyme A  (mitochondrion)
   Genes: (ACAD9) or (ACADL) or (ACADM) or (ACADVL)

336. Enoyl Coenzyme A Hydratase, EC 4.2.1.17
   H2O + 2E,6Z,9Z,12Z-Octadecatetraenoyl Coenzyme A → 3(S)-Hydroxy-6Z,9Z,12Z-Octadecatrienoyl Coenzyme A  (mitochondrion)
   Genes: (ECHS1) or (HADHA)

337. Medium-Chain Acyl Coenzyme A Dehydrogenase, EC 1.3.8.7, 1.3.8.8, 1.3.8.9, 1.3.99.-
   FAD + Dihomo-Gamma-Linolenyl Coenzyme A → FADH2 + Trans-2-Cis,Cis,Cis-8,11,14-Eicosatetraenoyl Coenzyme A  (mitochondrion)
   Genes: (ACAD9) or (ACADL) or (ACADM) or (ACADVL)

338. Medium-Chain Acyl Coenzyme A Dehydrogenase, EC 1.3.8.7, 1.3.8.8, 1.3.8.9, 1.3.99.-
   Oxygen + 4Z,7Z,10Z-Hexadecatrienoyl Coenzyme A → Hydrogen Peroxide + 2E,4Z,7Z,10Z-Hexadecatetraenoyl Coenzyme A  (mitochondrion)
   Genes: (ACAD9) or (ACADL) or (ACADM) or (ACADVL)

339. 2, 4-Dienoyl Coenzyme A Reductase (NADPH), EC 1.3.1.34
   H+ + NADPH + 2E,4Z,7Z,10Z-Hexadecatetraenoyl Coenzyme A ⇌ NADP+ + 3Z,7Z,10Z-Hexadecatrienoyl Coenzyme A  (mitochondrion)
   Genes: (DECR1) or (DECR2)

340. Long-Chain-Fatty-Acid Coenzyme A Ligase, EC 6.2.1.3
   ATP + CoA + Octadecanoate (N-C18:0) ⇌ AMP + Diphosphate + Stearoyl Coenzyme A (N-C18:0 Coenzyme A)  (endoplasmic reticulum)
   Genes: (ACOT2) or (SLC27A2) or (ACOT4) or (ACSL1) or (ACSL3) or (ACSL4) or (ACSBG1) or (ACSL6) or (ACSL5) or (ACSBG2)